KBase model GCF_000819445.1: Cell Envelope Biosynthesis
Organism: Corynebacterium humireducens NBRC 106098 = DSM 45392
3 reactions.
The model file names no subsystems; reactions are grouped by the subsystem or pathway that their identifiers have in BiGG, VMH, KEGG or MetaCyc, so a group may be only a fragment of its pathway.

1. acyl-[acyl-carrier-protein] synthetase  (n-C16:1), EC 6.2.1.20
   ATP + ACP + hexadecenoate → PPi + AMP + 2 H+ + Hexadecenoyl-ACP  (cytosol)

2. fatty-acid-CoA thioesterase (tetradecenoate)
   H2O + Tetradecenoyl-CoA → CoA + 2 H+ + tetradecenoate  (cytosol)

3. acyl-[acyl-carrier-protein] synthetase  (n-C14:1), EC 6.2.1.20
   ATP + ACP + tetradecenoate → PPi + AMP + 2 H+ + Tetradecenoyl-ACP  (cytosol)